One subsystem of GapfilledCSC031 (pnnl-predictive-phenomics/concerto), a genome-scale metabolic model of an organism or community that the file does not name: 7 reactions and 4 genes.
The model file names no subsystems; reactions are grouped by the subsystem or pathway that their identifiers have in BiGG, VMH, KEGG or MetaCyc, so a group may be only a fragment of its pathway.

- Carboxymycobactin T (R=8 carbon, final carbon is carboxyl group) [cytosol] + H+ [periplasm] => Carboxymycobactin T (R=8 carbon, final carbon is carboxyl group) [periplasm] + H+ [cytosol]. Carboxymycobactin secretion  to periplasm, no gene assigned.
- Carboxymycobactin T (R=8 carbon, final carbon is carboxyl group) [periplasm] + H+ [periplasm] => Carboxymycobactin T (R=8 carbon, final carbon is carboxyl group) [extracellular space] + H+ [cytosol]. Carboxymycobactin secretion  to extracellular, no gene assigned.
- ATP [cytosol] + Fe(III)dicitrate [periplasm] + H2O [cytosol] => ADP [cytosol] + Fe(III)dicitrate [cytosol] + H+ [cytosol] + Phosphate [cytosol]. Iron transport from ferric dicitrate via ABC system  periplasm, encoded by (LFNDFJ_09185 and LFNDFJ_09190) or (LFNDFJ_09185 and LFNDFJ_09195).
- 2 Citrate + Iron (Fe3+) <=> Fe(III)dicitrate in the cytosol. Ferric dicitrate chelation, spontaneous (no gene).
- Ferrypyoverdine P putida KT2440 specific [extracellular space] + H+ [periplasm] => Ferrypyoverdine P putida KT2440 specific [periplasm] + H+ [cytosol]. Ferrypioverdine  Pputida specific  Ton dependent transport, no gene assigned.
- 2 Ferrypyoverdine P putida KT2440 specific + Reduced pyrroloquinoline-quinone <=> 2 Fe2+ + 2 H+ + Pyrroloquinoline-quinone + 2 Pyoverdine P putida specific in the periplasm. Ferrypyoverdine  dissociation reduction  Pputida specific, no gene assigned.
- ATP [cytosol] + H2O [cytosol] + Pyoverdine P putida specific [periplasm] => ADP [cytosol] + H+ [cytosol] + Phosphate [cytosol] + Pyoverdine P putida specific [extracellular space]. Pyoverdine export system, encoded by LFNDFJ_03595.

Genes: LFNDFJ_09185, LFNDFJ_09190, LFNDFJ_09195, LFNDFJ_03595

Subsystem: Iron uptake and metabolism